Reactions with no subsystem in Salmonella typhimurium (strain 4/74) (part 2 of 6)
Subsystem of Path2Models BMID000000141954, a genome-scale metabolic model of Salmonella typhimurium (strain 4/74). It holds 889 reactions and 584 genes.

reaction | equation | compartment | EC | gene rule | PMID
RXN-14050 | 1-pyrroline-3-hydroxy-5-carboxylate + NADP(+) + 2 H2O <=> NADPH + H(+) + 4-hydroxy-L-glutamate: C5H8NO5 | intracellular | - | MetaCyc_GH9O_2420_MONOMER | -
MNXR63636_i | H(+) + NADPH + succinyl-CoA <=> CoA + 4-oxobutanoate + NADP(+) | intracellular | 1.2.1.76 | MetaCyc_GH9O_1777_MONOMER or MetaCyc_GH9O_3459_MONOMER | -
3-succinoylsemialdehyde-pyridine dehydrogenase | 2 H(+) + NADPH + 4-oxo-4-(pyridin-3-yl)butanoate <=> 4-oxo-4-(pyridin-3-yl)butanal + H2O + NADP(+) | intracellular | 1.2.1.83 | - | -
pesudooxynicotine oxidase | H2O + dioxygen + pseudooxynicotine <=> 4-oxo-4-(pyridin-3-yl)butanal + hydrogen peroxide + methylammonium | intracellular | 1.4.3.24 | - | -
N,N-dimethyl-1,4-phenylenediamine, aniline:NADP+ oxidoreductase | 2 H(+) + 4-(dimethylamino)azobenzene + 2 NADPH <=> N,N-dimethyl-1,4-phenylenediamine + 2 NADP(+) + aniline | intracellular | 1.7.1.6 | MetaCyc_GH9O_1627_MONOMER | -
RXN-14014 | (4S)-4-hydroxy-2,3,4,5-tetrahydro-(2S)-dipicolinate + NADPH + H(+) <=> (S)-2,3,4,5-tetrahydrodipicolinate(2-) + NADP(+) + H2O | intracellular | - | MetaCyc_GH9O_76_MONOMER | -
benzoyl-CoA,NADPH:oxygen oxidoreductase (3-hydroxylating) | H(+) + benzoyl-CoA + dioxygen + NADPH <=> 3-hydroxybenzoyl-CoA(4-) + H2O + NADP(+) | intracellular | 1.14.13.58 | - | -
MNXR20711_i | H(+) + 3-hydroxybenzoyl-CoA(4-) + dioxygen <=> CoA + 2,5-dihydroxybenzoate | intracellular | - | - | -
2-dehydro-D-gluconate:NADP+ 2-oxidoreductase | H(+) + NADPH + 2,5-didehydro-D-gluconate <=> NADP(+) + 2-dehydro-D-gluconate | intracellular | 1.1.1.274 | MetaCyc_GH9O_3352_MONOMER | -
5-dehydro-D-gluconate:NADP+ 2-oxidoreductase | H(+) + NADPH + 2,5-didehydro-D-gluconate <=> NADP(+) + 5-dehydro-D-gluconate | intracellular | 1.1.1.-, 1.1.1.215 | MetaCyc_GH9O_3352_MONOMER | -
D-Gluconate:NADP+ 5-oxidoreductase | H(+) + NADPH + 5-dehydro-D-gluconate <=> D-gluconate + NADP(+) | intracellular | 1.1.1.69 | MetaCyc_GH9O_5629_MONOMER | -
MNXR24214_i | H2O + 6-phosphonatooxy-D-gluconate <=> D-gluconate + phosphate | intracellular | 3.1.3.- | MetaCyc_GH9O_4782_MONOMER | -
MNXR64079_i | H(+) + a cis,cis-delta17,29-3-oxo-C48:2-[acp] + NADPH <=> a cis,cis-delta17,29-3-hydroxyC48:2-[acp] + NADP(+) | intracellular | 1.1.1.100 | MetaCyc_GH9O_2325_MONOMER | -
MNXR64035_i | H(+) + a cis-delta9-3-oxo-C28:1-[acp] + NADPH <=> a cis-delta9-3-hydroxyC28:1-[acp] + NADP(+) | intracellular | 1.1.1.100 | MetaCyc_GH9O_2325_MONOMER | -
MNXR64021_i | H(+) + a cis-delta11-3-oxo-C30:1-[acp] + NADPH <=> a cis-delta11-3-hydroxyC30:1-[acp] + NADP(+) | intracellular | 1.1.1.100 | MetaCyc_GH9O_2325_MONOMER | -
MNXR23882_i | H(+) + NADPH + a 3-oxo-palmitoyl-[acp] <=> an (R)-3-hydroxypalmitoyl-[acp] + NADP(+) | intracellular | 1.1.1.100 | MetaCyc_GH9O_2325_MONOMER | -
MNXR64043_i | H(+) + a cis-delta21-3-oxo-C40:1-[acp] + NADPH <=> a cis-delta21-3-hydroxyC40:1-[acp] + NADP(+) | intracellular | 1.1.1.100 | MetaCyc_GH9O_2325_MONOMER | -
MNXR64012_i | H(+) + a cis-delta19-3-oxo-C38:1-[acp] + NADPH <=> a cis-delta19-3-hydroxyC38:1-[acp] + NADP(+) | intracellular | 1.1.1.100 | MetaCyc_GH9O_2325_MONOMER | -
MNXR64031_i | H(+) + a cis,cis-delta13,25-3-oxo-C44:2-[acp] + NADPH <=> a cis,cis-delta13,25-3-hydroxyC44:2-[acp] + NADP(+) | intracellular | 1.1.1.100 | MetaCyc_GH9O_2325_MONOMER | -
MNXR23892_i | H(+) + a 3-oxo-cis-vaccenoyl-[acp] + NADPH <=> a (R)-3-hydroxy-cis-vaccenoyl-[acp] + NADP(+) | intracellular | 1.1.1.100 | MetaCyc_GH9O_2325_MONOMER | -
MNXR23893_i | a (R)-3-hydroxy-cis-vaccenoyl-[acp] <=> a cis-vaccen-2-enoyl-[acp] + H2O | intracellular | 4.2.1.59 | - | -
MNXR23894_i | H(+) + a cis-vaccen-2-enoyl-[acp] + NADPH <=> a cis-vaccenoyl-[acp] + NADP(+) | intracellular | - | - | -
MNXR37890_i | H(+) + cis-vaccenate + holo-[acyl-carrier protein] <=> a cis-vaccenoyl-[acp] + H2O | intracellular | 3.1.2.14 | - | -
MNXR20965_i | H(+) + a 3-oxo-cis-Δ7-tetradecenoyl-[acp] + NADPH <=> a 3R-hydroxy cis Δ7-tetradecenoyl-[acp] + NADP(+) | intracellular | 1.1.1.100 | MetaCyc_GH9O_2325_MONOMER | -
MNXR20966_i | a 3R-hydroxy cis Δ7-tetradecenoyl-[acp] <=> a trans-Δ3-cis-Δ7-tetradecenoyl-[acp] + H2O | intracellular | 4.2.1.59 | - | -
MNXR20967_i | H(+) + a trans-Δ3-cis-Δ7-tetradecenoyl-[acp] + NADPH <=> a cis-Δ7-tetradecenoyl-[acp] + NADP(+) | intracellular | 1.3.1.10 | - | -
MNXR37316_i | a 3-oxo-cis-Δ9-hexadecenoyl-[acp] + CO(2) + holo-[acyl-carrier protein] <=> a cis-Δ7-tetradecenoyl-[acp] + a malonyl-[acp] | intracellular | 2.3.1.41 | - | -
MNXR47463_i | CO(2) + an acetoacetyl-[acp] + holo-[acyl-carrier protein] <=> acetyl-[acyl-carrier protein] + a malonyl-[acp] | intracellular | 2.3.1.41 | MetaCyc_GH9O_590_MONOMER or MetaCyc_GH9O_2323_MONOMER or MetaCyc_GH9O_2327_MONOMER | -
MNXR24531_i | CoA + CO(2) + a 3-oxo-behenoyl-[acp] <=> icosanoyl-CoA(4-) + a malonyl-[acp] | intracellular | 2.3.1.41 | MetaCyc_GH9O_2327_MONOMER | -
MNXR62017_i | H(+) + holo-[acyl-carrier protein] + malonyl-CoA <=> CoA + a malonyl-[acp] | intracellular | 2.3.1.39 | MetaCyc_GH9O_2326_MONOMER | -
MNXR62388_i | a 3-oxo-glutaryl-[acp] methyl ester + CoA + CO(2) <=> a malonyl-[acp] + malonyl-CoA methyl ester | intracellular | 2.3.1.180 | - | -
MNXR37413_i | a 3-oxo-pimelyl-[acp] methyl ester + CO(2) + holo-[acyl-carrier protein] <=> a glutaryl-[acp] methyl ester + a malonyl-[acp] | intracellular | 2.3.1.41 | - | -
MNXR21508_i | H(+) + an enoylglutaryl-[acp] methyl ester + NADPH <=> a glutaryl-[acp] methyl ester + NADP(+) | intracellular | 1.3.1.10 | - | -
MNXR64085_i | H(+) + a cis,cis-delta11,29-3-oxo-C48:2-[acp] + NADPH <=> a cis,cis-delta11,29-3-hydroxy C48:2-[acp] + NADP(+) | intracellular | 1.1.1.100 | MetaCyc_GH9O_2325_MONOMER | -
MNXR64074_i | H(+) + a cis,cis-delta21,39-3-oxo-C58:2-[acp] + NADPH <=> a cis,cis-delta21,39-3-hydroxyC58:2-[acp] + NADP(+) | intracellular | 1.1.1.100 | MetaCyc_GH9O_2325_MONOMER | -
reduced-riboflavin:NADP+ oxidoreductase | 2 H(+) + riboflavin + NADPH <=> H(+) + reduced riboflavin + NADP(+) | intracellular | 1.5.1.30, 1.5.1.41 | MetaCyc_GH9O_4926_MONOMER | -
MNXR64040_i | H(+) + a cis,cis-delta7,19-3-oxo-C38:2-[acp] + NADPH <=> a cis,cis-delta7,19-3-hydroxyC38:2-[acp] + NADP(+) | intracellular | 1.1.1.100 | MetaCyc_GH9O_2325_MONOMER | -
MNXR21510_i | H(+) + a 3-oxo-pimelyl-[acp] methyl ester + NADPH <=> a 3R-hydroxypimelyl-[acp] methyl ester + NADP(+) | intracellular | 1.1.1.100 | MetaCyc_GH9O_2325_MONOMER | -
MNXR21511_i | a 3R-hydroxypimelyl-[acp] methyl ester <=> an enoylpimelyl-[acp] methyl ester + H2O | intracellular | 4.2.1.59 | - | -
MNXR21512_i | H(+) + an enoylpimelyl-[acp] methyl ester + NADPH <=> a pimelyl-[acp] methyl ester + NADP(+) | intracellular | 1.3.1.10 | - | -
MNXR21513_i | H(+) + a pimelyl-[acp] + methanol <=> a pimelyl-[acp] methyl ester + H2O | intracellular | 3.1.1.85 | - | -
MNXR64091_i | H(+) + a cis,cis-delta19,31-3-oxo-C50:2-[acp] + NADPH <=> a cis,cis-delta19,31-3-hydroxyC50:2-[acp] + NADP(+) | intracellular | 1.1.1.100 | MetaCyc_GH9O_2325_MONOMER | -
MNXR24442_i | NADPH + a 3-oxo-behenoyl-[acp] <=> NADP(+) + a (R)-3-hydroxybehenoyl-[acp] | intracellular | 1.1.1.100 | MetaCyc_GH9O_2325_MONOMER | -
MNXR62701_i | H(+) + NADPH + selenodiglutathione(2-) <=> H(+) + NADP(+) + glutathione + glutathioselenol(1-) | intracellular | - | - | -
S-(2-Hydroxyacyl)glutathione hydrolase | H2O + S-(2-hydroxyacyl)glutathione <=> glutathione + 2-hydroxy carboxylate | intracellular | 3.1.2.6 | MetaCyc_GH9O_3345_MONOMER | -
MNXR20437_i | glutathione + RX <=> HX + a glutathione-toxin conjugate | intracellular | 2.5.1.18 | MetaCyc_GH9O_3912_MONOMER or MetaCyc_GH9O_4566_MONOMER | -
MNXR35949_i | H2O + a glutathione-toxin conjugate <=> a [Cys-Gly]-S-conjugate + L-glutamate | intracellular | 3.4.19.9 | MetaCyc_GH9O_4401_MONOMER | -
MNXR36124_i | S-alkyl-L-cysteine + glycine <=> a [Cys-Gly]-S-conjugate + H2O | intracellular | 3.4.11.2 | MetaCyc_GH9O_2499_MONOMER | -
putrescine aminotransferase | putrescine + 2-oxoglutarate <=> 1-pyrroline + H2O + L-glutamate | intracellular | 2.6.1.82 | MetaCyc_GH9O_4006_MONOMER | -
R07408 | 1-pyrroline + H2O <=> 4-ammoniobutanal | intracellular | 1.4.3.10, 1.5.99.6, 2.6.1.82 | - | -
MNXR63001_i | L-glutamate + N-acetylglutaminylglutamine amide <=> L-glutamine zwitterion + N-acetylglutaminylglutamine | intracellular | - | MetaCyc_GH9O_515_MONOMER or MetaCyc_GH9O_1518_MONOMER | -
MNXR63000_i | H(+) + CoA + H2O + N-acetylglutaminylglutamine <=> acetyl-CoA(4-) + 2 L-glutamine zwitterion | intracellular | - | - | -
MNXR22325_i | CoA + 3,22-dioxochol-4-en-24-oyl-CoA <=> acetyl-CoA(4-) + 3-oxo-23,24-bisnorchol-4-en-22-oyl-CoA | intracellular | 2.3.1.16 | MetaCyc_GH9O_576_MONOMER or MetaCyc_GH9O_4928_MONOMER | -
MNXR62627_i | CoA + 3-oxohexanoyl-CoA <=> acetyl-CoA(4-) + butanoyl-CoA | intracellular | 2.3.1.16 | MetaCyc_GH9O_576_MONOMER or MetaCyc_GH9O_4928_MONOMER | -
MNXR19372_i | CoA + a ribosomal protein-N-acetyl-L-alanine <=> acetyl-CoA(4-) + a ribosomal protein-L-alanine | intracellular | 2.3.1.128 | MetaCyc_GH9O_2359_MONOMER | -
MNXR21332_i | CoA + 4-hydroxybenzoyl-acetyl-CoA <=> acetyl-CoA(4-) + 4-hydroxybenzoyl-CoA(4-) | intracellular | 2.3.1.16 | MetaCyc_GH9O_576_MONOMER or MetaCyc_GH9O_4928_MONOMER | -
MNXR22522_i | 2 H2O + acetyl-CoA(4-) <=> 5 H(+) + CoA + glyoxylate | intracellular | - | - | -
glycine:NAD+ oxidoreductase (deaminating) | H2O + glycine + NAD(+) <=> H(+) + NADH(2-) + NH4(+) + glyoxylate | intracellular | 1.4.1.1, 1.4.1.10 | MetaCyc_GH9O_3792_MONOMER | -
MNXR3074_i | D-threo-isocitrate(3-) <=> succinate(2-) + glyoxylate | intracellular | 4.1.3.1 | MetaCyc_GH9O_5166_MONOMER | -
MNXR62931_i | H(+) + 2-iminoacetate + H2O <=> NH4(+) + glyoxylate | intracellular | 1.4.3.19 | - | -
Cystathionine L-homocysteine-lyase (deaminating) | H2O + cystathionine <=> homocysteine zwitterion + NH4(+) + pyruvate | intracellular | 4.4.1.8 | STM474_1569 or STM474_3312 | -
R07641 | 2 H(+) + carbamoyl phosphate(2-) + 2 ADP + phosphate <=> NH4(+) + 2 ATP + bicarbonate | intracellular | 6.3.4.16, 6.3.5.5 | MetaCyc_GH9O_81_MONOMER or MetaCyc_GH9O_82_MONOMER | -
MNXR61852_i | H(+) + ADP + phosphate + malonyl-CoA <=> acetyl-CoA(4-) + ATP + bicarbonate | intracellular | 6.4.1.2 | MetaCyc_GH9O_295_MONOMER or MetaCyc_GH9O_4200_MONOMER or MetaCyc_GH9O_4201_MONOMER | -
MNXR20175_i | H(+) + a carboxylated-biotinylated [BCCP dimer] + ADP + phosphate <=> ATP + bicarbonate + a biotinylated [BCCP dimer] | intracellular | 6.3.4.14 | MetaCyc_GH9O_4201_MONOMER | -
MNXR6776_i | oxaloacetate + phosphate <=> bicarbonate + phosphoenolpyruvate | intracellular | 4.1.1.31 | MetaCyc_GH9O_5094_MONOMER | -
Phosphoenolpyruvate:glycerone phosphotransferase | pyruvate + glycerone phosphate <=> glycerone + phosphoenolpyruvate | intracellular | 2.7.1.121 | MetaCyc_GH9O_5083_MONOMER | -
MNXR37937_i | glycerone + D-glyceraldehyde 3-phosphate <=> beta-D-fructofuranose 6-phosphate(2-) | intracellular | 4.1.2.- | MetaCyc_GH9O_5082_MONOMER | -
MNXR37190_i | H(+) + NADH(2-) + beta-D-fructofuranose 6-phosphate(2-) <=> NAD(+) + D-mannitol 1-phosphate | intracellular | 1.1.1.17 | MetaCyc_GH9O_4568_MONOMER | -
MNXR63912_i | H(+) + NADH(2-) + L-glutamine residue <=> an ubiquinol + NAD(+) | intracellular | 1.6.5.3, 1.6.5.9 | MetaCyc_GH9O_648_MONOMER or MetaCyc_GH9O_649_MONOMER or MetaCyc_GH9O_651_MONOMER or MetaCyc_GH9O_652_MONOMER or MetaCyc_GH9O_653_MONOMER or MetaCyc_GH9O_654_MONOMER or MetaCyc_GH9O_655_MONOMER or MetaCyc_GH9O_656_MONOMER or MetaCyc_GH9O_657_MONOMER or MetaCyc_GH9O_658_MONOMER or MetaCyc_GH9O_659_MONOMER or MetaCyc_GH9O_660_MONOMER | -
MNXR63948_i | (S)-dihydroorotate + L-glutamine residue <=> an ubiquinol + orotate | intracellular | 1.3.5.2, 1.3.99.11 | MetaCyc_GH9O_2498_MONOMER | -
MNXR63940_i | nitrite + H2O + L-glutamine residue <=> an ubiquinol + nitrate | intracellular | 1.7.99.4 | MetaCyc_GH9O_731_MONOMER or MetaCyc_GH9O_733_MONOMER | -
MNXR64189_i | succinate(2-) + L-glutamine residue <=> an ubiquinol + fumarate(2-) | intracellular | 1.3.5.1 | MetaCyc_GH9O_2795_MONOMER or MetaCyc_GH9O_2796_MONOMER | -
MNXR63984_i | H(+) + an ubiquinol + (S)-1-pyrroline-5-carboxylate <=> L-proline + L-glutamine residue | intracellular | - | MetaCyc_GH9O_2420_MONOMER | -
MNXR62045_i | 5 H(+) + NADH(2-) + L-glutamine residue <=> 4 H(+) + an ubiquinol + NAD(+) | intracellular | 1.6.5.3 | MetaCyc_GH9O_648_MONOMER or MetaCyc_GH9O_649_MONOMER or MetaCyc_GH9O_650_MONOMER or MetaCyc_GH9O_651_MONOMER or MetaCyc_GH9O_652_MONOMER or MetaCyc_GH9O_653_MONOMER or MetaCyc_GH9O_654_MONOMER or MetaCyc_GH9O_655_MONOMER or MetaCyc_GH9O_656_MONOMER or MetaCyc_GH9O_657_MONOMER or MetaCyc_GH9O_658_MONOMER or MetaCyc_GH9O_659_MONOMER or MetaCyc_GH9O_660_MONOMER | -
MNXR61449_i | 2 a reduced c-type cytochrome + L-glutamine residue <=> an ubiquinol + 2 ferricytochrome c | intracellular | 1.10.2.2 | - | -
MNXR63906_i | 4 H(+) + 2 H2O + 2 L-glutamine residue <=> 4 H(+) + 2 an ubiquinol + dioxygen | intracellular | 1.10.3.- | - | -
MNXR62271_i | ethanol + L-glutamine residue <=> an ubiquinol + acetaldehyde | intracellular | 1.1.5.5 | MetaCyc_GH9O_1491_MONOMER or MetaCyc_GH9O_1728_MONOMER or MetaCyc_GH9O_2684_MONOMER | -
MNXR63907_i | 8 H(+) + 2 H2O + 2 L-glutamine residue <=> 8 H(+) + 2 an ubiquinol + dioxygen | intracellular | 1.10.3.10 | MetaCyc_GH9O_3131_MONOMER or MetaCyc_GH9O_3132_MONOMER or MetaCyc_GH9O_3133_MONOMER or MetaCyc_GH9O_3134_MONOMER | -
MNXR63900_i | L-glutamine residue + sn-glycerol 3-phosphate(2-) <=> an ubiquinol + glycerone phosphate | intracellular | 1.1.5.3 | MetaCyc_GH9O_696_MONOMER or MetaCyc_GH9O_697_MONOMER or MetaCyc_GH9O_698_MONOMER or MetaCyc_GH9O_4370_MONOMER | -
MNXR62394_i | H2O + pyruvate + L-glutamine residue <=> CO(2) + an ubiquinol + acetate | intracellular | 1.2.5.1 | MetaCyc_GH9O_188_MONOMER or MetaCyc_GH9O_2586_MONOMER | -
MNXR61961_i | beta-D-glucose + L-glutamine residue <=> an ubiquinol + D-glucono-1,5-lactone | intracellular | 1.1.5.2 | MetaCyc_GH9O_207_MONOMER | -
MNXR61934_i | H2O + 13-[O(2')-β-D-glucopyranosyl-β-D-glucopyranosyloxy]docosanoate O(6'')-acetate <=> H(+) + acetate + 13-[O(2')-β-D-glucopyranosyl-β-D-glucopyranosyloxy]docosanoate | intracellular | 3.1.1.6 | MetaCyc_GH9O_3071_MONOMER | -
RXN-13889 | a sophorosyloxyfatty acid 6',6''-diacetate: + H2O <=> a sophorosyloxyfatty acid O(6'')-acetate: + acetate + H(+) | intracellular | - | MetaCyc_GH9O_3071_MONOMER | -
MNXR61935_i | H2O + 13-sophorosyloxydocosanoate 6',6''-diacetate <=> H(+) + acetate + 13-[O(2')-β-D-glucopyranosyl-β-D-glucopyranosyloxy]docosanoate O(6'')-acetate | intracellular | 3.1.1.6 | - | -
RXN-13890 | a sophorosyloxyfatty acid O(6'')-acetate: + H2O <=> a sophorosyloxyfatty acid: + acetate + H(+) | intracellular | - | MetaCyc_GH9O_3071_MONOMER | -
MNXR32316_i | H(+) + S-adenosyl-L-homocysteine + acetate + precorrin-6A <=> precorrin-5(8-) + S-adenosyl-L-methionine + H2O | intracellular | 2.1.1.152 | - | -
MNXR57388_i | H(+) + N2-methylguanine2445 in 23S rRNA + S-adenosyl-L-homocysteine <=> guanine2445 in 23S rRNA + S-adenosyl-L-methionine | intracellular | 2.1.1.173 | MetaCyc_GH9O_2494_MONOMER | -
MNXR62487_i | H(+) + 2-O-methyluridine2552 in 23S rRNA + S-adenosyl-L-homocysteine <=> uridine2552 in 23S rRNA + S-adenosyl-L-methionine | intracellular | 2.1.1.166 | MetaCyc_GH9O_4102_MONOMER | -
MNXR710_i | H(+) + S-adenosyl-L-homocysteine + menaquinol-8 <=> S-adenosyl-L-methionine + 2-demethylmenaquinol-8 | intracellular | 2.1.1.163 | MetaCyc_GH9O_4916_MONOMER | -
MNXR55224_i | H(+) + 1,4-dihydroxy-2-naphthoate + all-trans-Octaprenyl diphosphate <=> diphosphate(3-) + CO(2) + 2-demethylmenaquinol-8 | intracellular | 2.5.1.74 | MetaCyc_GH9O_5057_MONOMER | -
MNXR9564_i | H(+) + N(omega)-hydroxyarginine + CO(2) + succinate(2-) <=> 2-oxoglutarate + dioxygen + L-argininium(1+) | intracellular | 1.14.11.34 | - | -
MNXR24262_i | (R)-2-hydroxyglutarate + dioxygen <=> 2-oxoglutarate + hydrogen peroxide | intracellular | 1.1.3.- | MetaCyc_GH9O_3458_MONOMER | -
MNXR61606_i | 2-oxoglutarate + aromatic amino acid <=> L-glutamate + an aromatic oxo-acid | intracellular | 2.6.1.57 | MetaCyc_GH9O_2512_MONOMER or MetaCyc_GH9O_5222_MONOMER | -
MNXR37935_i | a 5,10-methylene-tetrahydrofolate + ATP + L-glutamate <=> a 5,10-methylene-tetrahydrofolate + ADP + phosphate | intracellular | 6.3.2.17 | MetaCyc_GH9O_603_MONOMER | -
MNXR37110_i | ATP + an N10-formyl-tetrahydrofolate + L-glutamate <=> ADP + an N10-formyl-tetrahydrofolate + phosphate | intracellular | 6.3.2.17 | MetaCyc_GH9O_603_MONOMER | -
MNXR37108_i | a tetrahydrofolate-glutamate + ATP + L-glutamate <=> a tetrahydrofolate-glutamate + ADP + phosphate | intracellular | 6.3.2.17 | MetaCyc_GH9O_603_MONOMER | -
MNXR38010_i | ATP + alpha-N-peptidyl-L-glutamate + L-glutamate <=> a [protein] α-L-glu-α-L-glu + ADP + phosphate | intracellular | 6.3.2.- | MetaCyc_GH9O_2611_MONOMER | -
MNXR63614_i | 2 H2O + 2 ATP + 2 L-glutamine zwitterion + cobyrinate <=> 3 H(+) + 2 ADP + 2 L-glutamate + 2 phosphate + cob(II)yrinic acid a,c diamide(4-) | intracellular | 6.3.5.11 | MetaCyc_GH9O_1068_MONOMER | -
MNXR62101_i | 3 H(+) + flavin mononucleotide + 2 cob(I)yrinate a,c-diamide <=> FMNH2 + 2 cob(II)yrinic acid a,c diamide(4-) | intracellular | 1.16.8.1 | MetaCyc_GH9O_2841_MONOMER | -
MNXR23444_i | H(+) + NADH(2-) + FMNH2 + dioxygen <=> 5,6-dimethylbenzimidazole + D-erythrose 4-phosphate(2-) + unknown + NAD(+) | intracellular | 1.14.99.40 | - | -
MNXR24134_i | selenophosphate + tRNA containing 5-methylaminomethyl-2-thiouridylate <=> tRNA containing 5-methylaminomethyl-2-selenouridine + unknown | intracellular | - | MetaCyc_GH9O_3044_MONOMER | -
MNXR21100_i | H(+) + NADH(2-) + 3-methoxy-4-hydroxyphenylglycolaldehyde <=> 3-methoxy-4-hydroxyphenylglycol + NAD(+) | intracellular | 1.1.1.1 | MetaCyc_GH9O_1491_MONOMER or MetaCyc_GH9O_1728_MONOMER or MetaCyc_GH9O_2684_MONOMER | -
MNXR22914_i | H(+) + NADH(2-) + 3-methylthiopropanal <=> 3-methylthiopropanol + NAD(+) | intracellular | 1.1.1.1 | MetaCyc_GH9O_1491_MONOMER or MetaCyc_GH9O_1728_MONOMER or MetaCyc_GH9O_2684_MONOMER | -
Secondary_alcohol:NAD+ oxidoreductase | H(+) + NADH(2-) + ketone <=> a secondary alcohol + NAD(+) | intracellular | 1.1.1.1, 1.1.1.- | MetaCyc_GH9O_1491_MONOMER or MetaCyc_GH9O_1728_MONOMER or MetaCyc_GH9O_2684_MONOMER | -
RXN66-478 | phytol + NAD(+) <=> phytenal: C20H38O + NADH(2-) + H(+) | intracellular | - | MetaCyc_GH9O_1491_MONOMER or MetaCyc_GH9O_1728_MONOMER or MetaCyc_GH9O_2684_MONOMER | -
3-Methylbutanol:NAD(P) oxidoreductase | H(+) + NADH(2-) + 3-methylbutanal <=> isoamylol + NAD(+) | intracellular | 1.1.1.1, 1.1.1.265 | MetaCyc_GH9O_1491_MONOMER or MetaCyc_GH9O_1728_MONOMER or MetaCyc_GH9O_2684_MONOMER | -
Hydrogen:NAD+ oxidoreductase | H(+) + NADH(2-) <=> NAD(+) + H2 | intracellular | 1.12.1.2, 1.8.1.15 | MetaCyc_GH9O_1430_MONOMER or MetaCyc_GH9O_1431_MONOMER or MetaCyc_GH9O_3919_MONOMER or MetaCyc_GH9O_3920_MONOMER or MetaCyc_GH9O_3921_MONOMER or MetaCyc_GH9O_3922_MONOMER | -
Reduced ferredoxin:dinitrogen oxidoreductase (ATP-hydrolysing) | H2 <=> 2 H(+) + 2 e(-) | intracellular | 1.18.6.1 | MetaCyc_GH9O_3536_MONOMER | -
MNXR64198_i | thioredoxin <=> thioredoxin disulfide + 2 e(-) | intracellular | - | - | -
MNXR63596_i | thioredoxin + a protein-L-methionine-(S)-S-oxide <=> thioredoxin disulfide + H2O + L-methionine zwitterion | intracellular | 1.8.4.11 | MetaCyc_GH9O_5537_MONOMER | -
S-adenosyl-L-methionine:fluoride adenosyltransferase | 5'-deoxy-5'-fluoroadenosine + L-methionine zwitterion <=> S-adenosyl-L-methionine + fluoride | intracellular | 2.5.1.63 | - | -
MNXR62389_i | S-adenosyl-L-homocysteine + malonyl-CoA methyl ester <=> S-adenosyl-L-methionine + malonyl-CoA | intracellular | 2.1.1.197 | - | -
MNXR63809_i | holo-[acyl-carrier protein] + malonyl-CoA <=> CoA + a malonate decarboxylase (malonyl form) | intracellular | 2.3.1.- | MetaCyc_GH9O_2326_MONOMER | -
MNXR23978_i | H(+) + a malonate decarboxylase (malonyl form) <=> CO(2) + a malonate decarboxylase (acetyl form) | intracellular | 4.1.1.87 | - | -
MNXR23977_i | malonate(2-) + a malonate decarboxylase (acetyl form) <=> acetate + a malonate decarboxylase (malonyl form) | intracellular | 2.3.1.187 | - | -
MNXR20224_i | acetate + ATP + a [citrate-lyase] (thiol form) <=> diphosphate(3-) + AMP + a [citrate-lyase] (acetyl form) | intracellular | 6.2.1.22 | - | -
MNXR19391_i | S-acetylphosphopantotheine(2-) + a [citrate-lyase] (thiol form) <=> D-pantetheine 4'-phosphate + a [citrate-lyase] (acetyl form) | intracellular | 2.3.1.49 | - | -
MNXR20227_i | 6 H2O + a [citrate-lyase] (acetyl form) <=> 6 acetate + a [citrate-lyase] (thiol form) | intracellular | 3.1.2.16 | - | -
MNXR20229_i | citrate + a [citrate-lyase] (acetyl form) <=> a [citrate-lyase] (citryl form) + acetate | intracellular | 2.8.3.10 | MetaCyc_GH9O_70_MONOMER or MetaCyc_GH9O_2930_MONOMER | -
MNXR20228_i | oxaloacetate + a [citrate-lyase] (acetyl form) <=> a [citrate-lyase] (citryl form) | intracellular | 4.1.3.34 | MetaCyc_GH9O_70_MONOMER or MetaCyc_GH9O_2930_MONOMER | -
MNXR55232_i | 2-Amino-4-hydroxy-6-hydroxymethyl-7,8-dihydropteridine diphosphate + 4-(β-D-ribofuranosyl)aminobenzene-5'-phosphate <=> 2 H(+) + diphosphate(3-) + 7,8-H2pterin-6-yl-methyl-4-(β-D-ribofuranosyl)aminobenzene 5'-phosphate | intracellular | - | MetaCyc_GH9O_4099_MONOMER | -
MNXR20784_i | H(+) + canavaninosuccinate + diphosphate(3-) + AMP <=> O-ureidohomoserine + ATP + L-aspartate(1-) | intracellular | 6.3.4.5 | MetaCyc_GH9O_4092_MONOMER | -
MNXR23556_i | carbamoyl phosphate(2-) + L-canaline <=> O-ureidohomoserine + phosphate | intracellular | 2.1.3.- | MetaCyc_GH9O_5608_MONOMER or MetaCyc_GH9O_5615_MONOMER | -
MNXR36924_i | an L-amino acid + L-aspartate(1-) <=> a dipetide with aspartate at N-terminal + H2O | intracellular | 3.4.13.21 | MetaCyc_GH9O_5173_MONOMER | -
MNXR55084_i | H(+) + succinate(2-) + Iminoaspartate <=> L-aspartate(1-) + fumarate(2-) | intracellular | 1.4.3.-, 1.4.3.16 | MetaCyc_GH9O_334_MONOMER | -
MNXR22505_i | L-canavanine + fumarate(2-) <=> canavaninosuccinate | intracellular | 4.3.2.1 | MetaCyc_GH9O_5098_MONOMER | -
MNXR20707_i | diphosphate(3-) + AMP + 3-phenylpropionyl-CoA <=> CoA + 3-phenylpropionate + ATP | intracellular | - | - | -
MNXR62135_i | selenophosphate + O-phospho-L-seryl-tRNA(Sec) <=> diphosphate(3-) + H2O + L-selenocysteinyl-tRNA(Sec) | intracellular | 2.9.1.2 | MetaCyc_GH9O_4565_MONOMER | -
Deoxynucleoside triphosphate:DNA deoxynucleotidyltransferase | 2'-deoxyribonucleoside triphosphate + DNA <=> diphosphate(3-) + DNA | intracellular | 2.7.7.31, 2.7.7.49, 2.7.7.7 | MetaCyc_GH9O_122_MONOMER or MetaCyc_GH9O_294_MONOMER or MetaCyc_GH9O_1142_MONOMER or MetaCyc_GH9O_1143_MONOMER or MetaCyc_GH9O_1291_MONOMER or MetaCyc_GH9O_2319_MONOMER or MetaCyc_GH9O_2897_MONOMER or MetaCyc_GH9O_3081_MONOMER or MetaCyc_GH9O_3282_MONOMER or MetaCyc_GH9O_3342_MONOMER or MetaCyc_GH9O_4766_MONOMER or MetaCyc_GH9O_4950_MONOMER or MetaCyc_GH9O_5623_MONOMER | -
MNXR36914_i | DNA + 2,6-diamino-5-formamido-4-hydroxypyrimidine <=> a DNA containing ring-opened 7-methylguanine + H2O | intracellular | 3.2.2.23 | MetaCyc_GH9O_4614_MONOMER | -
MNXR61647_i | H2O + DNA <=> a 5'-phospho terminated DNA + a 3'-hydroxy terminated DNA | intracellular | 3.1.21.7 | MetaCyc_GH9O_5732_MONOMER | -
MNXR61655_i | H2O + a RNA-DNA hybrid <=> DNA + a nucleoside monophosphate | intracellular | 3.1.26.4 | MetaCyc_GH9O_293_MONOMER or MetaCyc_GH9O_3343_MONOMER | -
MNXR37944_i | a tRNA precursor with a 5' extension and a long 3' trailer <=> a tRNA precursor with a 5' extension + a nucleoside monophosphate | intracellular | 3.1.13.1 | MetaCyc_GH9O_1550_MONOMER | -
MNXR37999_i | ribonucleoside diphosphate + a tRNA precursor with a 5' extension <=> a tRNA precursor with a 5' extension and a short 3' extension + phosphate | intracellular | 2.7.7.56 | MetaCyc_GH9O_3989_MONOMER | -
MNXR38001_i | a tRNA precursor with a 5' extension and a short 3' extension <=> a tRNA precursor with a 5' extension + a nucleoside monophosphate | intracellular | 3.1.13.5 | MetaCyc_GH9O_1397_MONOMER | -
MNXR24308_i | a tRNA precursor with a 5' extension <=> a single-stranded RNA + an uncharged tRNA | intracellular | 3.1.26.5 | MetaCyc_GH9O_666_MONOMER or MetaCyc_GH9O_1884_MONOMER or MetaCyc_GH9O_4188_MONOMER or MetaCyc_GH9O_4770_MONOMER | -
MNXR19663_i | RNase III mRNA processing substrate <=> RNase III processing product mRNA + 2 a single-stranded RNA | intracellular | 3.1.26.3 | MetaCyc_GH9O_666_MONOMER or MetaCyc_GH9O_1884_MONOMER or MetaCyc_GH9O_4188_MONOMER | -
MNXR24321_i | RNase E mRNA processing substrate <=> RNase E processing product mRNA + a single-stranded RNA | intracellular | 3.1.26.12 | MetaCyc_GH9O_666_MONOMER or MetaCyc_GH9O_1884_MONOMER or MetaCyc_GH9O_2337_MONOMER or MetaCyc_GH9O_4188_MONOMER | -
MNXR19661_i | RNase E degradation substrate mRNA <=> a single-stranded RNA | intracellular | 3.1.26.12 | MetaCyc_GH9O_666_MONOMER or MetaCyc_GH9O_1884_MONOMER or MetaCyc_GH9O_2337_MONOMER or MetaCyc_GH9O_4188_MONOMER | -
MNXR24322_i | 5S rRNA + 2 a single-stranded RNA <=> 9S rRNA | intracellular | 3.1.26.12 | MetaCyc_GH9O_666_MONOMER or MetaCyc_GH9O_1884_MONOMER or MetaCyc_GH9O_2337_MONOMER or MetaCyc_GH9O_4188_MONOMER | -
MNXR24323_i | RNase G degradation substrate mRNA <=> 2 a single-stranded RNA | intracellular | 3.1.26.12 | MetaCyc_GH9O_666_MONOMER or MetaCyc_GH9O_1884_MONOMER or MetaCyc_GH9O_2337_MONOMER or MetaCyc_GH9O_4188_MONOMER | -
MNXR19665_i | a tRNA precursor with a 5' extension and a short 3' extension <=> a single-stranded RNA + a tRNA precursor with a short 3' extension | intracellular | 3.1.26.5 | MetaCyc_GH9O_666_MONOMER or MetaCyc_GH9O_1884_MONOMER or MetaCyc_GH9O_4188_MONOMER or MetaCyc_GH9O_4770_MONOMER | -
MNXR38000_i | ribonucleoside diphosphate + an uncharged tRNA <=> a tRNA precursor with a short 3' extension + phosphate | intracellular | 2.7.7.56 | MetaCyc_GH9O_3989_MONOMER | -
MNXR38002_i | a tRNA precursor with a short 3' extension <=> an uncharged tRNA + a nucleoside monophosphate | intracellular | 3.1.13.5 | MetaCyc_GH9O_1397_MONOMER | -
MNXR38004_i | a nucleoside monophosphate <=> mutated tRNA | intracellular | 3.1.13.1 | MetaCyc_GH9O_1550_MONOMER | -
MNXR37948_i | DNA <=> a nucleoside monophosphate | intracellular | 3.1.11.- | MetaCyc_GH9O_3282_MONOMER | -
MNXR61639_i | H2O + oligonucleotide <=> a nucleoside monophosphate | intracellular | 3.1.13.3 | MetaCyc_GH9O_5472_MONOMER | -
MNXR61640_i | a nucleoside monophosphate + polynucleotide <=> a tRNA precursor | intracellular | 3.1.13.5 | MetaCyc_GH9O_1397_MONOMER | -